Histidine metabolism in an organism or community that the file does not name
Subsystem of bin6_SPAdes_re-assembly_contigs.fa_assembly.RAST.mdl (vicru93/Community-scale-metabolic-modelling-in-AD), a genome-scale metabolic model of an organism or community that the file does not name. It holds 15 reactions and 17 genes.
The model file names no subsystems; reactions are grouped by the subsystem or pathway that their identifiers have in BiGG, VMH, KEGG or MetaCyc, so a group may be only a fragment of its pathway.

- H2O + H+ + 4-Imidazolone-5-propanoate => N-Formimino-L-glutamate in the cytosol. 4-imidazolone-5-propanoate amidohydrolase (EC 3.5.2.7), encoded by bin6_SPAdes_re-assembly_contigs.fa_assembly.RAST.CDS.2240_mRNA and bin6_SPAdes_re-assembly_contigs.fa_assembly.RAST.CDS.2240.
- L-Glutamate + 5-Formiminotetrahydrofolate <=> Tetrahydrofolate + N-Formimino-L-glutamate in the cytosol. 5-Formiminotetrahydrofolate:L-glutamate N-formiminotransferase (EC 2.1.2.5), encoded by bin6_SPAdes_re-assembly_contigs.fa_assembly.RAST.CDS.2241 or bin6_SPAdes_re-assembly_contigs.fa_assembly.RAST.CDS.2241.
- H2O + NAD + Imidazole acetaldehyde => NADH + 2 H+ + 4-Imidazoleacetate in the cytosol. Imidazole acetaldehyde:NAD+ oxidoreductase (EC 1.2.1.3), encoded by bin6_SPAdes_re-assembly_contigs.fa_assembly.RAST.CDS.1380_mRNA and bin6_SPAdes_re-assembly_contigs.fa_assembly.RAST.CDS.2952 and bin6_SPAdes_re-assembly_contigs.fa_assembly.RAST.CDS.1380 and bin6_SPAdes_re-assembly_contigs.fa_assembly.RAST.CDS.2952_mRNA.
- H+ + 4-Imidazolone-5-propanoate <=> H2O + Urocanate in the cytosol. 4,5-Dihydro-4-oxo-5-imidazolepropanoate hydro-lyase (EC 4.2.1.49), encoded by bin6_SPAdes_re-assembly_contigs.fa_assembly.RAST.CDS.1215_mRNA and bin6_SPAdes_re-assembly_contigs.fa_assembly.RAST.CDS.1215.
- ATP + PRPP => Phosphoribosyl-ATP + PPi + H+ in the cytosol. 1-(5-phospho-D-ribosyl)-ATP:diphosphate phospho-alpha-D-ribosyl-transferase (EC 2.4.2.17), no gene assigned.
- H2O + Phosphoribosyl-ATP => PPi + 2 H+ + Phosphoribosyl-AMP in the cytosol. Phosphoribosyl-ATP pyrophosphohydrolase (EC 3.6.1.31), no gene assigned.
- Phosphoribosyl-AMP + H2O => phosphoribosylformiminoaicar-phosphate in the cytosol. 1-(5-phospho-D-ribosyl)-AMP 1,6-hydrolase (EC 3.5.4.19), no gene assigned.
- H+ + phosphoribosylformiminoaicar-phosphate => phosphoribulosylformimino-AICAR-phosphate in the cytosol. N-(5'-Phospho-D-ribosylformimino)-5-amino-1- (5''-phospho-D-ribosyl)-4-imidazolecarboxamide ketol-isomerase (EC 5.3.1.16), no gene assigned.
- L-Glutamine + phosphoribulosylformimino-AICAR-phosphate => L-Glutamate + 2 H+ + D-erythro-imidazol-glycerol-phosphate + AICAR in the cytosol. Imidazole-glycerol-3-phosphate synthase (EC 4.1.3.-, 4.3.2.10, 2.4.2.-), encoded by (bin6_SPAdes_re-assembly_contigs.fa_assembly.RAST.CDS.3516 and bin6_SPAdes_re-assembly_contigs.fa_assembly.RAST.CDS.3516_mRNA) or (bin6_SPAdes_re-assembly_contigs.fa_assembly.RAST.CDS.3519_mRNA and bin6_SPAdes_re-assembly_contigs.fa_assembly.RAST.CDS.3519).
- imidazole acetol-phosphate + L-Glutamate => L-histidinol-phosphate + 2-Oxoglutarate in the cytosol. 5-Amino-2-oxopentanoate:2-oxoglutarate aminotransferase (EC 2.6.1.9), no gene assigned.
- H2O + L-histidinol-phosphate => L-Histidinol + Phosphate in the cytosol. L-Histidinol-phosphate phosphohydrolase (EC 3.1.3.15), no gene assigned.
- NAD + L-Histidinol => L-Histidinal + NADH + H+ in the cytosol. L-Histidinol:NAD+ oxidoreductase (EC 1.1.1.23), no gene assigned.
- H2O + NAD + L-Histidinal => NADH + 2 H+ + L-Histidine in the cytosol. L-Histidinal:NAD+ oxidoreductase (EC 1.1.1.23), no gene assigned.
- L-Histidine => NH3 + Urocanate in the cytosol. L-histidine ammonia-lyase (urocanate-forming) (EC 4.3.1.3), encoded by bin6_SPAdes_re-assembly_contigs.fa_assembly.RAST.CDS.2132 and bin6_SPAdes_re-assembly_contigs.fa_assembly.RAST.CDS.497 and bin6_SPAdes_re-assembly_contigs.fa_assembly.RAST.CDS.497_mRNA and bin6_SPAdes_re-assembly_contigs.fa_assembly.RAST.CDS.2132_mRNA.
- D-erythro-imidazol-glycerol-phosphate => H2O + imidazole acetol-phosphate in the cytosol. D-erythro-1-(Imidazol-4-yl)glycerol 3-phosphate hydro-lyase (EC 4.2.1.19), no gene assigned.

Genes: bin6_SPAdes_re-assembly_contigs.fa_assembly.RAST.CDS.2132, bin6_SPAdes_re-assembly_contigs.fa_assembly.RAST.CDS.497, bin6_SPAdes_re-assembly_contigs.fa_assembly.RAST.CDS.497_mRNA, bin6_SPAdes_re-assembly_contigs.fa_assembly.RAST.CDS.2132_mRNA, bin6_SPAdes_re-assembly_contigs.fa_assembly.RAST.CDS.2240_mRNA, bin6_SPAdes_re-assembly_contigs.fa_assembly.RAST.CDS.2240, bin6_SPAdes_re-assembly_contigs.fa_assembly.RAST.CDS.3516, bin6_SPAdes_re-assembly_contigs.fa_assembly.RAST.CDS.3516_mRNA, bin6_SPAdes_re-assembly_contigs.fa_assembly.RAST.CDS.3519_mRNA, bin6_SPAdes_re-assembly_contigs.fa_assembly.RAST.CDS.3519, bin6_SPAdes_re-assembly_contigs.fa_assembly.RAST.CDS.1380_mRNA, bin6_SPAdes_re-assembly_contigs.fa_assembly.RAST.CDS.2952, bin6_SPAdes_re-assembly_contigs.fa_assembly.RAST.CDS.1380, bin6_SPAdes_re-assembly_contigs.fa_assembly.RAST.CDS.2952_mRNA, bin6_SPAdes_re-assembly_contigs.fa_assembly.RAST.CDS.1215_mRNA, bin6_SPAdes_re-assembly_contigs.fa_assembly.RAST.CDS.1215, bin6_SPAdes_re-assembly_contigs.fa_assembly.RAST.CDS.2241